Pathway: Biosynthesis of secondary metabolites - Vibrio natriegens (part 2 of 3)
KEGG pathway vna01110
Organism: Vibrio natriegens (Prokaryotes > Bacteria > other Gammaproteobacteria > Vibrio)
Genes are placed on KEGG's reference pathway by orthology. The organism may not use every step.
Only part of this genome's gene assignments is listed here.

## Phenylalanine biosynthesis, chorismate => phenylpyruvate => phenylalanine (module M00024, complete in this genome)
Step 3: Phenylpyruvate <=> L-Phenylalanine. L-Phenylalanine + 2-Oxoglutarate <=> Phenylpyruvate + L-Glutamate (R00694, EC 2.6.1.1, 2.6.1.57, 2.6.1.9). Catalysed by aspartate aminotransferase: PN96_20475; histidinol-phosphate aminotransferase: PN96_07790, PN96_17550; aromatic-amino-acid transaminase: PN96_04195, PN96_23215.

## Cysteine biosynthesis, serine => cysteine (module M00021, complete in this genome)
Step 1: L-Serine <=> O-Acetyl-L-serine. L-Serine + Acetyl-CoA <=> O-Acetyl-L-serine + CoA (R00586, EC 2.3.1.30). Catalysed by serine O-acetyltransferase: cysE (PN96_14415).
Step 2: O-Acetyl-L-serine + Hydrogen sulfide <=> L-Cysteine. O-Acetyl-L-serine + Hydrogen sulfide <=> L-Cysteine + Acetate (R00897, EC 2.5.1.47). Catalysed by cysteine synthase: PN96_08820, PN96_09510.

## C10-C20 isoprenoid biosynthesis, bacteria (module M00364, complete in this genome)
Step 1: Dimethylallyl diphosphate + Isopentenyl diphosphate <=> Geranyl diphosphate. Dimethylallyl diphosphate + Isopentenyl diphosphate <=> Diphosphate + Geranyl diphosphate (R01658, EC 2.5.1.1). Catalysed by farnesyl diphosphate synthase: PN96_10075.
Step 2: Geranyl diphosphate + Isopentenyl diphosphate <=> trans,trans-Farnesyl diphosphate. Geranyl diphosphate + Isopentenyl diphosphate <=> Diphosphate + trans,trans-Farnesyl diphosphate (R02003, EC 2.5.1.10). Catalysed by farnesyl diphosphate synthase: PN96_10075.
Step 3: trans,trans-Farnesyl diphosphate + Isopentenyl diphosphate <=> Geranylgeranyl diphosphate. Reaction R02061.

## Lysine biosynthesis, DAP aminotransferase pathway, aspartate => lysine (module M00527, partly present)
Step 1: L-Aspartate <=> 4-Phospho-L-aspartate. Reaction R00480 (PN96_00270, PN96_01145, PN96_05230, thrA, metL), as in step 1 of module M00018.
Step 2: 4-Phospho-L-aspartate <=> L-Aspartate 4-semialdehyde. Reaction R02291 (PN96_02900, PN96_03170), as in step 2 of module M00018.
Step 3: L-Aspartate 4-semialdehyde <=> (2S,4S)-4-Hydroxy-2,3,4,5-tetrahydrodipicolinate. L-Aspartate 4-semialdehyde + Pyruvate <=> (2S,4S)-4-Hydroxy-2,3,4,5-tetrahydrodipicolinate + H2O (R10147, EC 4.3.3.7). Catalysed by 4-hydroxy-tetrahydrodipicolinate synthase: PN96_02485, PN96_19580.
Step 4: (2S,4S)-4-Hydroxy-2,3,4,5-tetrahydrodipicolinate <=> 2,3,4,5-Tetrahydrodipicolinate. 2,3,4,5-Tetrahydrodipicolinate + NAD+ + H2O <=> (2S,4S)-4-Hydroxy-2,3,4,5-tetrahydrodipicolinate + NADH + H+ (R04198, EC 1.17.1.8). Catalysed by 4-hydroxy-tetrahydrodipicolinate reductase: PN96_11160. Alternatively: 2,3,4,5-Tetrahydrodipicolinate + NADP+ + H2O <=> (2S,4S)-4-Hydroxy-2,3,4,5-tetrahydrodipicolinate + NADPH + H+ (R04199, EC 1.17.1.8). Catalysed by 4-hydroxy-tetrahydrodipicolinate reductase: PN96_11160.
Step 5: 2,3,4,5-Tetrahydrodipicolinate <=> LL-2,6-Diaminoheptanedioate. Reaction R07613.
Step 6: LL-2,6-Diaminoheptanedioate <=> meso-2,6-Diaminoheptanedioate (R02735, EC 5.1.1.7). Catalysed by diaminopimelate epimerase: dapF (PN96_13885).
Step 7: meso-2,6-Diaminoheptanedioate <=> L-Lysine. meso-2,6-Diaminoheptanedioate <=> L-Lysine + CO2 (R00451, EC 4.1.1.20). Catalysed by diaminopimelate decarboxylase: PN96_13880.

## Siroheme biosynthesis, glutamyl-tRNA => siroheme (module M00846, partly present)
Step 1: L-Glutamyl-tRNA(Glu) <=> (S)-4-Amino-5-oxopentanoate. Reaction R04109 (hemA), as in step 2 of module M00121.
Step 2: (S)-4-Amino-5-oxopentanoate <=> 5-Aminolevulinate. Reaction R02272 (PN96_01550), as in step 3 of module M00121.
Step 3: 5-Aminolevulinate <=> Porphobilinogen. Reaction R00036 (PN96_12840), as in step 4 of module M00121.
Step 4: Porphobilinogen <=> Hydroxymethylbilane. Reaction R00084 (hemC), as in step 5 of module M00121.
Step 5: Hydroxymethylbilane <=> Uroporphyrinogen III. Reaction R03165 (PN96_13860), as in step 6 of module M00121.
Step 6: Uroporphyrinogen III <=> Precorrin 2. 2 S-Adenosyl-L-methionine + Uroporphyrinogen III <=> 2 S-Adenosyl-L-homocysteine + Precorrin 2 (R03194, EC 2.1.1.107). Catalysed by uroporphyrin-III C-methyltransferase: PN96_11830, PN96_19175, PN96_20335; uroporphyrin-III C-methyltransferase: PN96_13855.
Step 7: Precorrin 2 <=> Sirohydrochlorin. Precorrin 2 + NAD+ <=> Sirohydrochlorin + NADH + H+ (R03947, EC 1.3.1.76). Catalysed by precorrin-2 dehydrogenase: PN96_05525.
Step 8: Sirohydrochlorin <=> Siroheme. Reaction R02864.

## Pantothenate biosynthesis, valine/L-aspartate => pantothenate (module M00119, partly present)
Step 1: L-Valine <=> 3-Methyl-2-oxobutanoic acid. Reaction R01214 (PN96_21010), as in step 5 of module M00019.
Step 2: 3-Methyl-2-oxobutanoic acid <=> 2-Dehydropantoate. 5,10-Methylenetetrahydrofolate + 3-Methyl-2-oxobutanoic acid + H2O <=> Tetrahydrofolate + 2-Dehydropantoate (R01226, EC 2.1.2.11). Catalysed by 3-methyl-2-oxobutanoate hydroxymethyltransferase: PN96_01385.
Step 3: 2-Dehydropantoate <=> (R)-Pantoate. (R)-Pantoate + NADP+ <=> 2-Dehydropantoate + NADPH + H+ (R02472, EC 1.1.1.169). Catalysed by 2-dehydropantoate 2-reductase: PN96_02060, PN96_05095.
Step 4: New starting compound: L-Aspartate <=> beta-Alanine. L-Aspartate <=> beta-Alanine + CO2 (R00489, EC 4.1.1.11). Catalysed by aspartate 1-decarboxylase: PN96_07390.
Step 5: (R)-Pantoate + beta-Alanine <=> Pantothenate. ATP + (R)-Pantoate + beta-Alanine <=> AMP + Diphosphate + Pantothenate (R02473, EC 6.3.2.1). Catalysed by pantoate--beta-alanine ligase: panC (PN96_01380).

## Ornithine-ammonia cycle (module M00978, partly present)
Step 1: Ammonia <=> L-Glutamine. ATP + L-Glutamate + Ammonia <=> ADP + Orthophosphate + L-Glutamine (R00253, EC 6.3.1.2). Catalysed by glutamine synthetase: PN96_08675, PN96_08680, glnA (PN96_12760).
Step 2: L-Glutamine <=> Carbamoyl phosphate. 2 ATP + L-Glutamine + HCO3- + H2O <=> 2 ADP + Orthophosphate + L-Glutamate + Carbamoyl phosphate (R00575, EC 6.3.5.5). Catalysed by carbamoyl-phosphate synthase large subunit: carB (PN96_11150); carbamoyl-phosphate synthase small subunit: PN96_11155.
Step 3: Carbamoyl phosphate <=> L-Citrulline. Carbamoyl phosphate + L-Ornithine <=> Orthophosphate + L-Citrulline (R01398, EC 2.1.3.3). Catalysed by ornithine carbamoyltransferase: PN96_00575.
Step 4: L-Citrulline <=> N-(L-Arginino)succinate. ATP + L-Citrulline + L-Aspartate <=> AMP + Diphosphate + N-(L-Arginino)succinate (R01954, EC 6.3.4.5). Catalysed by argininosuccinate synthase: PN96_14805.
Step 5: N-(L-Arginino)succinate <=> L-Arginine. N-(L-Arginino)succinate <=> Fumarate + L-Arginine (R01086, EC 4.3.2.1). Catalysed by argininosuccinate lyase / amino-acid N-acetyltransferase: PN96_14810.
Step 6: L-Arginine <=> CO2 + Ammonia. Reaction R13308.

## Trehalose biosynthesis, D-glucose-1P => trehalose (module M00565, partly present)
Step 1: D-Glucose 1-phosphate <=> ADP-glucose. ATP + D-Glucose 1-phosphate <=> Diphosphate + ADP-glucose (R00948, EC 2.7.7.27). Catalysed by glucose-1-phosphate adenylyltransferase: glgC (PN96_08305), glgC (PN96_20845).
Step 2: ADP-glucose <=> Amylose. ADP-glucose + Amylose <=> ADP + Amylose (R02421, EC 2.4.1.21). Catalysed by starch synthase: PN96_08300.
Step 3: Amylose <=> Starch (R02110, EC 2.4.1.18). Catalysed by 1,4-alpha-glucan branching enzyme: PN96_15595.
Step 4: Starch <=> Maltodextrin. Starch + n H2O <=> (n+1) Maltodextrin (R11261, EC 3.2.1.68). Catalysed by isoamylase: PN96_15680.
Step 5: Maltodextrin <=> 1-alpha-D-[(1->4)-alpha-D-Glucosyl](n-1)-alpha-D-glucopyranoside. Reaction R01824.
Step 6: 1-alpha-D-[(1->4)-alpha-D-Glucosyl](n-1)-alpha-D-glucopyranoside <=> alpha,alpha-Trehalose. Reaction R11256.

## Further reactions
* 3-Oxo-OPC8-CoA <=> OPC6-CoA. OPC6-CoA + Acetyl-CoA <=> CoA + 3-Oxo-OPC8-CoA (R07891, EC 2.3.1.16). Catalysed by acetyl-CoA acyltransferase: PN96_02800, fadA (PN96_13245).
* 3-Oxo-OPC6-CoA <=> OPC4-CoA. OPC4-CoA + Acetyl-CoA <=> CoA + 3-Oxo-OPC6-CoA (R07895, EC 2.3.1.16). Catalysed by acetyl-CoA acyltransferase: PN96_02800, fadA.
* 3-Oxo-OPC4-CoA <=> (+)-7-Isojasmonic acid CoA. (+)-7-Isojasmonic acid CoA + Acetyl-CoA <=> CoA + 3-Oxo-OPC4-CoA (R07899, EC 2.3.1.16). Catalysed by acetyl-CoA acyltransferase: PN96_02800, fadA.
* Acetyl-CoA <=> Acetoacetyl-CoA. 2 Acetyl-CoA <=> CoA + Acetoacetyl-CoA (R00238, EC 2.3.1.16, 2.3.1.9). Catalysed by acetyl-CoA C-acetyltransferase: PN96_18050, PN96_19050, PN96_21465; acetyl-CoA acyltransferase: PN96_02800, fadA.
* (S)-3-Hydroxy-3-methylglutaryl-CoA <=> (R)-Mevalonate. (R)-Mevalonate + CoA + 2 NADP+ <=> (S)-3-Hydroxy-3-methylglutaryl-CoA + 2 NADPH + 2 H+ (R02082, EC 1.1.1.34). Catalysed by hydroxymethylglutaryl-CoA reductase (NADPH): PN96_20395.
* trans-Anhydromevalonate 5-phosphate <=> Isopentenyl phosphate. trans-Anhydromevalonate 5-phosphate <=> Isopentenyl phosphate + CO2 (R12895, EC 4.1.1.126). Catalysed by flavin prenyltransferase: PN96_11735.
* 2-Phosphoglycolate <=> Glycolate. 2-Phosphoglycolate + H2O <=> Glycolate + Orthophosphate (R01334, EC 3.1.3.18). Catalysed by phosphoglycolate phosphatase: PN96_14605.
* Glyoxylate + L-Glutamate <=> 2-Oxoglutarate + Glycine. Glycine + 2-Oxoglutarate <=> Glyoxylate + L-Glutamate (R00372, EC 2.6.1.44). Catalysed by alanine-glyoxylate transaminase / serine-glyoxylate transaminase / serine-pyruvate transaminase: PN96_00275.
* Glycine <=> L-Serine. 5,10-Methylenetetrahydrofolate + Glycine + H2O <=> Tetrahydrofolate + L-Serine (R00945, EC 2.1.2.1). Catalysed by glycine hydroxymethyltransferase: glyA (PN96_09955), glyA (PN96_20950), glyA (PN96_22185).
* L-Serine + Glyoxylate <=> Hydroxypyruvate + Glycine (R00588, EC 2.6.1.45). Catalysed by alanine-glyoxylate transaminase / serine-glyoxylate transaminase / serine-pyruvate transaminase: PN96_00275.
* Hydroxypyruvate <=> D-Glycerate. D-Glycerate + NAD+ <=> Hydroxypyruvate + NADH + H+ (R01388, EC 1.1.1.29). Catalysed by glycerate dehydrogenase: PN96_00450.
* Glycine <=> Ammonia. Glycine + Tetrahydrofolate + NAD+ <=> 5,10-Methylenetetrahydrofolate + Ammonia + CO2 + NADH + H+ (R01221, EC 1.4.1.27). Catalysed by glycine cleavage system P protein (glycine dehydrogenase): PN96_20960; dihydrolipoyl dehydrogenase: PN96_01345, PN96_21795; glycine cleavage system T protein (aminomethyltransferase): gcvT (PN96_20940); glycine cleavage system H protein: PN96_20955.
* D-Mannose 6-phosphate <=> D-Mannose 1-phosphate (R01818, EC 5.4.2.8). Catalysed by phosphomannomutase: PN96_22645.
* Anthraniloyl-CoA <=> 2-Methylquinolin-4-ol. Anthraniloyl-CoA + 2 Malonyl-CoA <=> 2-Methylquinolin-4-ol + 3 CO2 + 3 CoA (R12049, EC 2.3.1.-). Catalysed by acyl carrier protein: PN96_03510.
* Indoleglycerol phosphate <=> Indole. Indoleglycerol phosphate <=> Indole + D-Glyceraldehyde 3-phosphate (R02340, EC 4.2.1.20). Catalysed by tryptophan synthase alpha chain: PN96_03905; tryptophan synthase beta chain: PN96_03910, PN96_22445.
* L-Methionine <=> S-Adenosyl-L-methionine. Orthophosphate + Diphosphate + S-Adenosyl-L-methionine <=> ATP + L-Methionine + H2O (R00177, EC 2.5.1.6). Catalysed by S-adenosylmethionine synthetase: PN96_00880.
* Prephenate <=> L-Arogenate. Oxaloacetate + L-Arogenate <=> L-Aspartate + Prephenate (R01731, EC 2.6.1.57). Catalysed by aromatic-amino-acid transaminase: PN96_04195, PN96_23215.
* L-Arogenate <=> L-Phenylalanine. L-Arogenate <=> L-Phenylalanine + H2O + CO2 (R00691, EC 4.2.1.51, 4.2.1.91). Catalysed by cyclohexadienyl dehydratase: PN96_13440; chorismate mutase / prephenate dehydratase: pheA.
* 3-Dehydroshikimate <=> 3,4-Dihydroxybenzoate. 3-Dehydroshikimate <=> 3,4-Dihydroxybenzoate + H2O (R01627, EC 4.2.1.118). Catalysed by 3-dehydroshikimate dehydratase: PN96_18510.
* L-Glutamate + L-Cysteine => gamma-L-Glutamyl-L-cysteine. ATP + L-Glutamate + L-Cysteine <=> ADP + Orthophosphate + gamma-L-Glutamyl-L-cysteine (R00894, EC 6.3.2.2). Catalysed by glutamate---cysteine ligase: PN96_01235.
* trans,trans-Farnesyl diphosphate <=> di-trans,poly-cis-Undecaprenyl diphosphate. trans,trans-Farnesyl diphosphate + 8 Isopentenyl diphosphate <=> di-trans,poly-cis-Undecaprenyl diphosphate + 8 Diphosphate (R06447, EC 2.5.1.31). Catalysed by undecaprenyl diphosphate synthase: PN96_02280.
* trans,trans-Farnesyl diphosphate <=> all-trans-Octaprenyl diphosphate. trans,trans-Farnesyl diphosphate + 5 Isopentenyl diphosphate <=> all-trans-Octaprenyl diphosphate + 5 Diphosphate (R09248, EC 2.5.1.90). Catalysed by octaprenyl-diphosphate synthase: PN96_11685.
* Acyl-carrier protein + Malonyl-CoA <=> Malonyl-[acyl-carrier protein]. Malonyl-CoA + Acyl-carrier protein <=> CoA + Malonyl-[acyl-carrier protein] (R01626, EC 2.3.1.39). Catalysed by [acyl-carrier-protein] S-malonyltransferase: PN96_03500.
* Acetyl-CoA <=> Malonyl-CoA. ATP + Acetyl-CoA + HCO3- <=> ADP + Orthophosphate + Malonyl-CoA (R00742, EC 6.4.1.2). Catalysed by acetyl-CoA carboxylase, biotin carboxylase subunit: PN96_14195; acetyl-CoA carboxylase carboxyl transferase subunit alpha: PN96_02340; acetyl-CoA carboxylase carboxyl transferase subunit beta: PN96_02915.
* Acetaldehyde <=> Acetate. Acetaldehyde + NAD+ + H2O <=> Acetate + NADH + H+ (R00710, EC 1.2.1.3). Catalysed by aldehyde dehydrogenase (NAD+): PN96_15085.
* Acetate <=> Acetyl-CoA. ATP + Acetate + CoA <=> AMP + Diphosphate + Acetyl-CoA (R00235, EC 6.2.1.1). Catalysed by acetyl-CoA synthetase: PN96_14210, PN96_21120.
* Propanoyl-CoA + Acetyl-CoA <=> 2-Methylacetoacetyl-CoA. Propanoyl-CoA + Acetyl-CoA <=> CoA + 2-Methylacetoacetyl-CoA (R00927, EC 2.3.1.16). Catalysed by acetyl-CoA acyltransferase: PN96_02800, fadA.
* cis-beta-D-Glucosyl-2-hydroxycinnamate <=> cis-2-Hydroxycinnamate. cis-beta-D-Glucosyl-2-hydroxycinnamate + H2O <=> cis-2-Hydroxycinnamate + D-Glucose (R04998, EC 3.2.1.21). Catalysed by beta-glucosidase: PN96_22865.
* Acetaldehyde <=> Acetate. Acetaldehyde + NADP+ + H2O <=> Acetate + NADPH + H+ (R00711, EC 1.2.1.-). Catalysed by aldehyde dehydrogenase: PN96_05305.
* Malonyl-CoA <=> Dodecanoyl-[acyl-carrier protein]. Malonyl-CoA + Acetyl-CoA <=> Dodecanoyl-[acyl-carrier protein] (R11671). Catalysed by 3-oxoacyl-[acyl-carrier protein] reductase: fabG (PN96_03505), PN96_17760, fabG (PN96_19080), PN96_20025, fabG (PN96_21435); [acyl-carrier-protein] S-malonyltransferase: PN96_03500.
* L-Aspartate <=> Oxaloacetate. L-Aspartate + 2-Oxoglutarate <=> Oxaloacetate + L-Glutamate (R00355, EC 2.6.1.1). Catalysed by aspartate aminotransferase: PN96_20475.
* Oxaloacetate <=> Phosphoenolpyruvate. ATP + Oxaloacetate <=> ADP + Phosphoenolpyruvate + CO2 (R00341, EC 4.1.1.49). Catalysed by phosphoenolpyruvate carboxykinase (ATP): PN96_12720.
* Pyruvate <=> Phosphoenolpyruvate. ATP + Pyruvate + H2O <=> AMP + Phosphoenolpyruvate + Orthophosphate (R00199, EC 2.7.9.2). Catalysed by pyruvate, water dikinase: PN96_17465, PN96_21140.
* Pyruvate <=> Phosphoenolpyruvate. ATP + Pyruvate <=> ADP + Phosphoenolpyruvate (R00200, EC 2.7.1.40). Catalysed by pyruvate kinase: PN96_03585, PN96_11555.
* Pyruvate <=> Acetyl-CoA. Pyruvate + CoA + NAD+ <=> Acetyl-CoA + CO2 + NADH + H+ (R00209, EC 1.2.1.104). Catalysed by pyruvate dehydrogenase E1 component: aceE (PN96_01335); dihydrolipoyl dehydrogenase: PN96_01345, PN96_21795; pyruvate dehydrogenase E2 component (dihydrolipoyllysine-residue acetyltransferase): aceF (PN96_01340), PN96_21130.
* 4-Coumarate <=> 4-Hydroxystyrene. 4-Coumarate <=> 4-Hydroxystyrene + CO2 (R02952, EC 4.1.1.102). Catalysed by flavin prenyltransferase: PN96_11735.
* Sinapyl alcohol <=> Syringyl lignin (R03919, EC 1.11.1.21). Catalysed by catalase-peroxidase: PN96_15900, PN96_19965, PN96_21330.
* L-Tyrosine <=> 3-(4-Hydroxyphenyl)pyruvate. L-Tyrosine + 2-Oxoglutarate <=> 3-(4-Hydroxyphenyl)pyruvate + L-Glutamate (R00734, EC 2.6.1.1, 2.6.1.57, 2.6.1.9). Catalysed by aspartate aminotransferase: PN96_20475; histidinol-phosphate aminotransferase: PN96_07790, PN96_17550; aromatic-amino-acid transaminase: PN96_04195, PN96_23215.
* Coniferyl alcohol <=> Guaiacyl lignin (R02596, EC 1.11.1.21). Catalysed by catalase-peroxidase: PN96_15900, PN96_19965, PN96_21330.
* 4-Coumaryl alcohol <=> p-Hydroxyphenyl lignin (R04007, EC 1.11.1.21). Catalysed by catalase-peroxidase: PN96_15900, PN96_19965, PN96_21330.
* Dimethylallyl diphosphate <=> tRNA containing 6-isopentenyladenosine. Dimethylallyl diphosphate + tRNA adenine <=> Diphosphate + tRNA containing 6-isopentenyladenosine (R01122, EC 2.5.1.75). Catalysed by tRNA dimethylallyltransferase: PN96_14545.
* Dimethylallyl diphosphate <=> 1-Hydroxy-2-methyl-2-butenyl 4-diphosphate. Dimethylallyl diphosphate + 2 Oxidized ferredoxin + H2O <=> 1-Hydroxy-2-methyl-2-butenyl 4-diphosphate + 2 Reduced ferredoxin + 2 H+ (R08210, EC 1.17.7.4). Catalysed by 4-hydroxy-3-methylbut-2-en-1-yl diphosphate reductase: ispH.
* Menaquinone <=> Menaquinol. Menaquinone + H+ + NADH <=> Menaquinol + NAD+ (R02964, EC 1.6.5.2). Catalysed by NAD(P)H dehydrogenase (quinone): PN96_02450; NAD(P)H dehydrogenase (quinone): PN96_20145.
* Isochorismate <=> (2S,3S)-2,3-Dihydro-2,3-dihydroxybenzoate. Isochorismate + H2O <=> (2S,3S)-2,3-Dihydro-2,3-dihydroxybenzoate + Pyruvate (R03037, EC 3.3.2.1). Catalysed by bifunctional isochorismate lyase / aryl carrier protein: PN96_09095.
* (2S,3S)-2,3-Dihydro-2,3-dihydroxybenzoate <=> 2,3-Dihydroxybenzoate. (2S,3S)-2,3-Dihydro-2,3-dihydroxybenzoate + NAD+ <=> 2,3-Dihydroxybenzoate + NADH + H+ (R01505, EC 1.3.1.28). Catalysed by 2,3-dihydro-2,3-dihydroxybenzoate dehydrogenase: PN96_09115.
* 2,3-Dihydroxybenzoate <=> Enterochelin. 6 ATP + 3 2,3-Dihydroxybenzoate + 3 L-Serine <=> Enterochelin + 6 AMP + 6 Diphosphate (R07644, EC 6.3.2.14). Catalysed by bifunctional isochorismate lyase / aryl carrier protein: PN96_09095; enterobactin synthetase component D / holo-[acyl-carrier protein] synthase: PN96_09080; 2,3-dihydroxybenzoate---[aryl-carrier protein] ligase: entE (PN96_09100); L-serine---[L-seryl-carrier protein] ligase: PN96_09090.
* Phylloquinol <=> Phylloquinone. Phylloquinone + NADH + H+ <=> Phylloquinol + NAD+ (R03816, EC 1.6.5.2). Catalysed by NAD(P)H dehydrogenase (quinone): PN96_02450; NAD(P)H dehydrogenase (quinone): PN96_20145.
* L-Valine <=> 3-Methyl-2-oxobutanoic acid. L-Valine + Pyruvate <=> 3-Methyl-2-oxobutanoic acid + L-Alanine (R01215, EC 2.6.1.66). Catalysed by valine--pyruvate aminotransferase: avtA (PN96_13295); alanine-synthesizing transaminase: PN96_08920.
* 2-Oxoglutarate <=> Succinyl-CoA. 2-Oxoglutarate + CoA + NAD+ <=> Succinyl-CoA + CO2 + NADH + H+ (R08549, EC 1.2.1.105). Catalysed by 2-oxoglutarate dehydrogenase E1 component: PN96_09280; dihydrolipoyl dehydrogenase: PN96_01345, PN96_21795; 2-oxoglutarate dehydrogenase E2 component (dihydrolipoamide succinyltransferase): PN96_09275.
* L-Glutamate <=> 2-Oxoglutarate. 2 L-Glutamate + NADP+ <=> L-Glutamine + 2-Oxoglutarate + NADPH + H+ (R00114, EC 1.4.1.13). Catalysed by glutamate synthase (NADPH) large chain: PN96_11095, gltB (PN96_11105); glutamate synthase (NADPH) small chain: gltD (PN96_11100), PN96_11110.
* L-Glutamate <=> L-Glutamyl 5-phosphate. ATP + L-Glutamate <=> ADP + L-Glutamyl 5-phosphate (R00239, EC 2.7.2.11). Catalysed by glutamate 5-kinase: PN96_10130.
* L-Glutamate <=> N-Acetyl-L-glutamate. Acetyl-CoA + L-Glutamate <=> CoA + N-Acetyl-L-glutamate (R00259, EC 2.3.1.1). Catalysed by argininosuccinate lyase / amino-acid N-acetyltransferase: PN96_14810; amino-acid N-acetyltransferase: PN96_02020.
* N-Acetyl-L-glutamate <=> N-Acetyl-L-glutamate 5-phosphate. ATP + N-Acetyl-L-glutamate <=> ADP + N-Acetyl-L-glutamate 5-phosphate (R02649, EC 2.7.2.8). Catalysed by acetylglutamate kinase: PN96_14800.
* L-Glutamate + L-Aspartate 4-semialdehyde <=> 2-Oxoglutarate + L-2,4-Diaminobutanoate (R06977, EC 2.6.1.76). Catalysed by diaminobutyrate-2-oxoglutarate transaminase: PN96_04015, PN96_05220.
* Uroporphyrinogen I <=> Coproporphyrinogen I. Uroporphyrinogen I <=> Coproporphyrinogen I + 4 CO2 (R04972, EC 4.1.1.37). Catalysed by uroporphyrinogen decarboxylase: hemE.
* Heme <=> Heme O. Heme + H2O + trans,trans-Farnesyl diphosphate <=> Heme O + Diphosphate (R07411, EC 2.5.1.141). Catalysed by heme o synthase: PN96_21410, PN96_22600.
* Heme O <=> Heme A. Heme O + H2O + 2 Acceptor <=> Heme A + 2 Reduced acceptor (R07412, EC 1.17.99.9). Catalysed by heme a synthase: PN96_22605.
* Heme <=> Biliverdin-IX-delta. Heme + 3 Reduced acceptor + 3 Oxygen <=> Biliverdin-IX-delta + CO + Fe2+ + 3 Acceptor + 3 H2O (R11816, EC 1.14.99.58). Catalysed by heme oxygenase (biliverdin-IX-beta and delta-forming): PN96_12920, PN96_23025.
* 3-Phospho-D-glycerate <=> 3-Phospho-D-glyceroyl phosphate. ATP + 3-Phospho-D-glycerate <=> ADP + 3-Phospho-D-glyceroyl phosphate (R01512, EC 2.7.2.3). Catalysed by phosphoglycerate kinase: PN96_00900.
* 3-Phospho-D-glycerate <=> 3-Phosphonooxypyruvate. 3-Phospho-D-glycerate + NAD+ <=> 3-Phosphonooxypyruvate + NADH + H+ (R01513, EC 1.1.1.95). Catalysed by D-3-phosphoglycerate dehydrogenase / 2-oxoglutarate reductase: PN96_00930.
* L-Serine <=> Pyruvate. L-Serine <=> Pyruvate + Ammonia (R00220, EC 4.3.1.17, 4.3.1.19). Catalysed by L-serine dehydratase: PN96_04230, PN96_17145, PN96_22155; threonine dehydratase: PN96_13455.
* L-Serine <=> O-Phospho-L-serine. O-Phospho-L-serine + H2O <=> L-Serine + Orthophosphate (R00582, EC 3.1.3.3). Catalysed by phosphoserine phosphatase: PN96_01765.
* O-Phospho-L-serine <=> 3-Phosphonooxypyruvate. O-Phospho-L-serine + 2-Oxoglutarate <=> 3-Phosphonooxypyruvate + L-Glutamate (R04173, EC 2.6.1.52). Catalysed by phosphoserine aminotransferase: PN96_07345.
* L-Cystathionine <=> L-Homocysteine. L-Cystathionine + H2O <=> L-Homocysteine + Ammonia + Pyruvate (R01286, EC 4.4.1.13). Catalysed by cysteine-S-conjugate beta-lyase: PN96_07605; cysteine-S-conjugate beta-lyase: PN96_22110.
* L-Homocysteine <=> L-Methionine. 5-Methyltetrahydrofolate + L-Homocysteine <=> Tetrahydrofolate + L-Methionine (R00946, EC 2.1.1.13). Catalysed by 5-methyltetrahydrofolate--homocysteine methyltransferase: PN96_00265.
* 2-(2'-Methylthio)ethylmalic acid <=> 3-(2'-Methylthio)ethylmalic acid (R08620, EC 4.2.1.170). Catalysed by 3-isopropylmalate/(R)-2-methylmalate dehydratase large subunit: PN96_11605.
* 2-Oxo-5-methylthiopentanoic acid <=> Homomethionine. 2-Oxo-5-methylthiopentanoic acid + L-Amino acid <=> Homomethionine + 2-Oxo acid (R08622, EC 2.6.1.-). Catalysed by branched-chain amino acid aminotransferase: PN96_21010.
* L-Homocysteine <=> L-Methionine. 5-Methyltetrahydropteroyltri-L-glutamate + L-Homocysteine <=> Tetrahydropteroyltri-L-glutamate + L-Methionine (R04405, EC 2.1.1.14). Catalysed by 5-methyltetrahydropteroyltriglutamate--homocysteine methyltransferase: PN96_03850, PN96_19000.
* D-Glycerate <=> 2-Phospho-D-glycerate. D-Glycerate + ATP <=> 2-Phospho-D-glycerate + ADP (R08572, EC 2.7.1.165). Catalysed by glycerate 2-kinase: PN96_01435, PN96_16645.
* 2-Phospho-D-glycerate <=> Phosphoenolpyruvate. 2-Phospho-D-glycerate <=> Phosphoenolpyruvate + H2O (R00658, EC 4.2.1.11). Catalysed by enolase 1/2/3: eno (PN96_01075).
* 2-Phospho-D-glycerate <=> 3-Phospho-D-glycerate (R01518, EC 5.4.2.12). Catalysed by 2,3-bisphosphoglycerate-independent phosphoglycerate mutase: PN96_14435.
* Ammonia <=> Carbamoyl phosphate. ATP + Ammonia + HCO3- <=> ADP + Carbamoyl phosphate + H2O (R00150, EC 2.7.2.2). Catalysed by carbamate kinase: PN96_21810.
* Ammonia <=> L-Glutamine. L-Glutamine + H2O <=> L-Glutamate + Ammonia (R00256, EC 3.5.1.2, 6.3.5.5). Catalysed by glutaminase: PN96_00795; carbamoyl-phosphate synthase large subunit: carB; carbamoyl-phosphate synthase small subunit: PN96_11155.
* L-Proline <=> (S)-1-Pyrroline-5-carboxylate. L-Proline + NAD+ <=> (S)-1-Pyrroline-5-carboxylate + NADH + H+ (R01248, EC 1.5.1.2). Catalysed by pyrroline-5-carboxylate reductase: PN96_00825, PN96_19615.
* L-Proline <=> (S)-1-Pyrroline-5-carboxylate. L-Proline + NADP+ <=> (S)-1-Pyrroline-5-carboxylate + NADPH + H+ (R01251, EC 1.5.1.2). Catalysed by pyrroline-5-carboxylate reductase: PN96_00825, PN96_19615.
* L-Proline <=> (S)-1-Pyrroline-5-carboxylate. L-Proline + Quinone <=> (S)-1-Pyrroline-5-carboxylate + Hydroquinone (R01253, EC 1.5.5.2). Catalysed by RHH-type transcriptional regulator, proline utilization regulon repressor / proline dehydrogenase / delta 1-pyrroline-5-carboxylate dehydrogenase: PN96_16180, PN96_19485.
* ATP + Glycerol <=> ADP + sn-Glycerol 3-phosphate (R00847, EC 2.7.1.30). Catalysed by glycerol kinase: glpK (PN96_01955).
* Links D-Glyceraldehyde and D-Glycerate. D-Glyceraldehyde + NAD+ + H2O <=> D-Glycerate + NADH + H+ (R01752, EC 1.2.1.3). Catalysed by aldehyde dehydrogenase (NAD+): PN96_15085.
* CDP-diacylglycerol <=> Phosphatidylserine. CDP-diacylglycerol + L-Serine <=> CMP + Phosphatidylserine (R01800, EC 2.7.8.8). Catalysed by CDP-diacylglycerol---serine O-phosphatidyltransferase: pssA (PN96_00040).
* Phosphatidylserine <=> Phosphatidylethanolamine. Phosphatidylserine <=> Phosphatidylethanolamine + CO2 (R02055, EC 4.1.1.65). Catalysed by phosphatidylserine decarboxylase: PN96_14450.
* Phosphatidate <=> CDP-diacylglycerol. CTP + Phosphatidate <=> Diphosphate + CDP-diacylglycerol (R01799, EC 2.7.7.41). Catalysed by phosphatidate cytidylyltransferase: PN96_02285.
* Phosphatidate <=> 1-Acyl-sn-glycerol 3-phosphate. Phosphatidate + CoA <=> 1-Acyl-sn-glycerol 3-phosphate + Acyl-CoA (R02241, EC 2.3.1.51). Catalysed by 1-acyl-sn-glycerol-3-phosphate acyltransferase: PN96_00555.
* 1,2-Diacyl-sn-glycerol <=> Phosphatidate. ATP + 1,2-Diacyl-sn-glycerol <=> ADP + Phosphatidate (R02240, EC 2.7.1.107). Catalysed by diacylglycerol kinase (ATP): PN96_12395, PN96_17840.
* ADP <=> ATP. ATP + NDP <=> ADP + Nucleoside triphosphate (R00331, EC 2.7.4.6). Catalysed by nucleoside-diphosphate kinase: PN96_10485.
* L-Glutamate 5-semialdehyde <=> L-Glutamyl 5-phosphate. L-Glutamate 5-semialdehyde + Orthophosphate + NADP+ <=> L-Glutamyl 5-phosphate + NADPH + H+ (R03313, EC 1.2.1.41). Catalysed by glutamate-5-semialdehyde dehydrogenase: PN96_10125.
* N-Acetyl-L-glutamate 5-semialdehyde <=> N-Acetyl-L-glutamate 5-phosphate. N-Acetyl-L-glutamate 5-semialdehyde + Orthophosphate + NADP+ <=> N-Acetyl-L-glutamate 5-phosphate + NADPH + H+ (R03443, EC 1.2.1.38). Catalysed by N-acetyl-gamma-glutamyl-phosphate reductase: PN96_14795.
